One subsystem of AGORA2 Escherichia coli KTE197, a genome-scale metabolic model of Escherichia coli KTE197, version 2.01: 19 reactions and 13 genes.

reaction | equation | compartment | EC | gene rule | PMID
8-amino-7-oxononanoate synthase | L-alanine + H+ + Pimeloyl-CoA <=> 8-Amino-7-oxononanoate + CO2 + CoA | cytosol | 2.3.1.47 | - | -
adenosylmethionine-8-amino-7-oxononanoate transaminase | 8-Amino-7-oxononanoate + S-Adenosyl-L-methionine <=> S-Adenosyl-4-methylthio-2-oxobutanoate + 7,8-Diaminononanoate | cytosol | 2.6.1.62 | 1181743.3.1483.peg | -
dethiobiotin synthase | ATP + CO2 + 7,8-Diaminononanoate => ADP + Dethiobiotin + 3 H+ + phosphate | cytosol | 6.3.3.3 | 1181743.3.1487.peg or 1181743.3.2301.peg | -
Biotin synthase | S-Adenosyl-L-methionine + Dethiobiotin + Sulfur => Biotin + 5-Deoxyadenosine + H+ + L-methionine | cytosol | 2.8.1.6 | 1181743.3.1484.peg | -
Biotin-amide amidohydrolase | Biotin amide + H2O <=> Biotin + Ammonium | cytosol | - | WP_001298964.1 or A155_RS20515 | -
Biotin sulfoxide reductase | d-biotin d-sulfoxide + H+ + NADH => Biotin + H2O + NAD+ | cytosol | 1.-.-.- | WP_001614894.1 or A155_RS01105 | -
Biotin sulfoxide reductase | d-biotin d-sulfoxide + H+ + NADPH => Biotin + H2O + NADP+ | cytosol | 1.-.-.- | A155_RS01105 or WP_001614894.1 | -
biotin-carboxyl-carrier-protein:carbon-dioxide ligase (ADP-forming) | Holocarboxylase (biotin covalent bound to Lys residue of apoC) + ATP + Bicarbonate => ADP + Carboxybiotin-carboxyl-carrier protein + H+ + phosphate | cytosol | - | (unknown gene and A155_RS02515 and A155_RS02510 and A155_RS20445) or WP_000815524.1 | -
Biotinidase (Biotin) | Biocytin + H2O => Biotin + L-lysine | cytosol | 3.5.1.12 | WP_001298964.1 or A155_RS20515 | -
Malonyl-CoA methyltransferase BioC | S-Adenosyl-L-methionine + Malonyl-CoA => S-Adenosyl-L-homocysteine + Malonyl-CoA methyl ester | cytosol | 2.1.1.197 | - | -
Malonyl-CoA condensation catalyzed by FabH | H+ + Malonyl-[acyl-carrier protein] + Malonyl-CoA methyl ester => 3-ketoglutaryl-ACP methyl ester + CO2 + CoA | cytosol | - | - | -
3-ketoacyl-ACP-reductase (FabG) | 3-ketoglutaryl-ACP methyl ester + H+ + NADPH => 3-hydroxyglutaryl-ACP methyl ester + NADP+ | cytosol | - | - | -
3-hydroxyacyl-ACP-dehydratase (FabZ) | 3-hydroxyglutaryl-ACP methyl ester => Enoylglutaryl-ACP methyl ester + H2O | cytosol | - | - | -
Enoyl-ACP-reductase (FabI) | Enoylglutaryl-ACP methyl ester + H+ + NADPH => Glutaryl-ACP methyl ester + NADP+ | cytosol | - | - | -
Glutaryl-ACP condensation catalyzed by FabB or FabF | Glutaryl-ACP methyl ester + H+ + Malonyl-[acyl-carrier protein] => 3-ketopimeloyl-ACP methyl ester + acyl carrier protein + CO2 | cytosol | - | - | -
3-ketoacyl-ACP-reductase (FabG) | 3-ketopimeloyl-ACP methyl ester + H+ + NADPH => 3-hydroxypimeloyl-ACP methyl ester + NADP+ | cytosol | - | - | -
3-hydroxyacyl-ACP-dehydratase (FabZ) | 3-hydroxypimeloyl-ACP methyl ester => Enoylpimeloyl-ACP methyl ester + H2O | cytosol | - | - | -
Enoyl-ACP-reductase (FabI) | Enoylpimeloyl-ACP methyl ester + H+ + NADPH => NADP+ + Pimeloyl-ACP methyl ester | cytosol | - | - | -
Cleavage of ester from pimeloyl-ACP methyl ester (BioH) | H2O + Pimeloyl-ACP methyl ester => H+ + methanol + Pimeloyl-ACP | cytosol | 3.1.1.85 | 1181743.3.4165_4.peg | -

Genes: 1181743.3.1483.peg, WP_001298964.1, A155_RS20515, WP_001614894.1, A155_RS01105, A155_RS02515, A155_RS02510, A155_RS20445, WP_000815524.1, 1181743.3.1484.peg, 1181743.3.1487.peg, 1181743.3.2301.peg, 1181743.3.4165_4.peg

Subsystem: Biotin metabolism